Valine, leucine and isoleucine degradation in an organism or community that the file does not name
Subsystem of compared_prob_original (marichards/methanococcus), a genome-scale metabolic model of an organism or community that the file does not name. It holds 3 reactions and 1 gene.
The model file names no subsystems; reactions are grouped by the subsystem or pathway that their identifiers have in BiGG, VMH, KEGG or MetaCyc, so a group may be only a fragment of its pathway.

1. L-Leucine:2-oxoglutarate aminotransferase (rxn00806_c0), EC 2.6.1.42, 2.6.1.6, 2.6.1.67
   2-Oxoglutarate + L-Leucine <-> L-Glutamate + 4MOP  (cytosol)
   Genes: fig|267377.1.peg.132

2. L-Isoleucine:2-oxoglutarate aminotransferase (rxn01575_c0), EC 2.6.1.42
   2-Oxoglutarate + L-Isoleucine <-> L-Glutamate + 3MOP  (cytosol)
   Genes: fig|267377.1.peg.132

3. L-Valine:2-oxoglutarate aminotransferase (rxn00903_c0), EC 2.6.1.42, 2.6.1.6
   2-Oxoglutarate + L-Valine <-> 3-Methyl-2-oxobutanoate + L-Glutamate  (cytosol)
   Genes: fig|267377.1.peg.132